One subsystem of 2420309.3 (emmamglass/Bacterial_Pathogens_GENRE_Database), a genome-scale metabolic model of Streptococcus sp. FDAARGOS_521: 15 reactions and 19 genes.
The model file names no subsystems; reactions are grouped by the subsystem or pathway that their identifiers have in BiGG, VMH, KEGG or MetaCyc, so a group may be only a fragment of its pathway.
The model names genes by KEGG entries, such as bhl:Bache_1996. These are probably homologs, not this organism's own genes.

reaction | equation | compartment | EC | gene rule | PMID
NAD diphosphatase | H2O + NAD => AMP + 2 H+ + Nicotinamide ribonucleotide | cytosol | 3.6.1.22, 3.6.1.9 | bhl:Bache_1996 | -
Nicotinamide-D-ribonucleotide amidohydrolase | Nicotinamide ribonucleotide + H2O <=> Nicotinate ribonucleotide + NH3 | cytosol | 3.5.1.42 | san:gbs2048 | -
Nicotinate D-ribonucleotide phosphohydrolase | H2O + Nicotinate ribonucleotide => Nicotinate D-ribonucleoside + Phosphate | cytosol | 3.1.3.5 | blh:BaLi_c34950 or llm:llmg_0192 or bih:BIP78_1623 or paee:R70331_06225 or sag:SAG1333 | -
Nicotinate D-ribonucleoside:orthophosphate ribosyltransferase | Nicotinate D-ribonucleoside + Phosphate <=> H+ + Niacin + Ribose 1-phosphate | cytosol | 2.4.2.1 | sag:SAG1180 or sag:SAG1178 | -
Nicotinate Phosphoribosyltransferase | PPi + Nicotinate ribonucleotide <=> PRPP + Niacin | cytosol | 2.4.2.11 | aaxa:NCTC10138_01451 or sag:SAG0295 | -
Nicotinamidase | H2O + Nicotinamide <=> NH3 + Niacin | cytosol | 3.5.1.19, 3.5.1.4 | tep:TepRe1_1603 | -
N-Ribosylnicotinamide:orthophosphate ribosyltransferase | Phosphate + N-Ribosylnicotinamide <=> Nicotinamide + H+ + Ribose 1-phosphate | cytosol | 2.4.2.1 | sag:SAG1180 or sag:SAG1178 | -
Atp:Nicotinamide-Nucleotide Adenylyltransferase, Nucleus | ATP + Nicotinate ribonucleotide => Deamido-NAD + PPi | cytosol | 2.7.7.1, 2.7.7.18 | smf:Smon_0517 or cpro:CPRO_05830 or mul:MUL_3692 or sag:SAG1662 | -
Nad(+) Synthetase | ATP + NH3 + Deamido-NAD => NAD + PPi + AMP + 2 H+ | cytosol | 6.3.1.5, 6.3.5.1 | sag:SAG0296 | -
Deamino-NAD+ nucleotidohydrolase | H2O + Deamido-NAD <=> AMP + 2 H+ + Nicotinate ribonucleotide | cytosol | 3.6.1.22, 3.6.1.9 | bhl:Bache_1996 | -
Nicotinamide ribonucleotide phosphohydrolase | H2O + Nicotinamide ribonucleotide <=> N-Ribosylnicotinamide + Phosphate | cytosol | 3.1.3.5 | blh:BaLi_c34950 or llm:llmg_0192 or bih:BIP78_1623 or paee:R70331_06225 or sag:SAG1333 | -
ATP:N-ribosylnicotinamide 5'-phosphotransferase | ATP + N-Ribosylnicotinamide <=> ADP + H+ + Nicotinamide ribonucleotide | cytosol | 2.7.1.22 | smf:Smon_0517 | -
Atp:Nicotinamide-Nucleotide Adenylyltransferase, Nucleus | ATP + Nicotinamide ribonucleotide <=> NAD + PPi | cytosol | 2.7.7.1, 2.7.7.18 | smf:Smon_0517 or cpro:CPRO_05830 or mul:MUL_3692 or sag:SAG1662 | -
N-ribosylnicotinamide ribohydrolase | H2O + N-Ribosylnicotinamide => H+ + Nicotinamide + beta-D-Ribofuranose | cytosol | 3.2.2.-, 3.2.2.1 | sag:SAG0528 | -
Rxnbwi-19.X | ATP + NAD <=> NADP + ADP + H+ | cytosol | 2.7.1.23 | sag:SAG1094 | -

Genes: san:gbs2048, blh:BaLi_c34950, llm:llmg_0192, bih:BIP78_1623, paee:R70331_06225, sag:SAG1333, smf:Smon_0517, cpro:CPRO_05830, mul:MUL_3692, sag:SAG1662, sag:SAG1180, sag:SAG1178, sag:SAG0296, aaxa:NCTC10138_01451, sag:SAG0295, sag:SAG0528, tep:TepRe1_1603, bhl:Bache_1996, sag:SAG1094

Subsystem: Nicotinate and nicotinamide metabolism